AGORA2 Streptococcus agalactiae CCUG 44186: genome-scale metabolic model of Streptococcus agalactiae CCUG 44186 (version 2.01)
AGORA2 reconstructs the metabolism of human-associated microbes: drafts from KBase/ModelSEED refined with the DEMETER pipeline (Heinken et al. 2023, PMID 36658342).

The model has 2177 reactions, 1966 metabolites and 882 genes. Metabolites by compartment: cytosol 1508, extracellular space 458.

Subsystems (reactions, genes):
- Exchange/demand reaction: 472, 120
- Transport, extracellular: 460, 128
- Drug metabolism: 171, 2
- Glycerophospholipid metabolism: 134, 44
- Fatty acid synthesis: 120, 9
- Nucleotide interconversion: 70, 49
- Cell wall biosynthesis: 60, 34
- Glycolysis/gluconeogenesis: 32, 46
- Folate metabolism: 29, 28
- Xenobiotics metabolism: 26, 21
- Methionine and cysteine metabolism: 24, 28
- Pyruvate metabolism: 22, 36
- Pyrimidine synthesis: 22, 19
- Ubiquinone and other terpenoid-quinone biosynthesis: 20, 2
- Pentose and glucuronate interconversions: 20, 25
- Arginine and proline metabolism: 19, 25
- Starch and sucrose metabolism: 19, 13
- Peptide metabolism: 18, 3
- Pentose phosphate pathway: 17, 27
- Aminosugar metabolism: 17, 23
- Glycine, serine, alanine, and threonine metabolism: 17, 19
- Fructose and mannose metabolism: 16, 24
- Flavonoid, isoflavonoid, and polyphenol metabolism: 16, 12
- Purine catabolism: 14, 16
- Reactions with no subsystem: 14, 17
- NAD metabolism: 14, 17
- Vitamin B2 metabolism: 13, 15
- Pyrimidine catabolism: 12, 13
- Valine, leucine, and isoleucine metabolism: 12, 6
- Histidine metabolism: 12, 4
- Phenylalanine metabolism: 12, 17
- Fatty acid oxidation: 11, 11
- Purine synthesis: 11, 11
- CoA synthesis: 10, 11
- Propanoate metabolism: 10, 18
- Vitamin B12 metabolism: 10, 0
- Thiamine metabolism: 10, 17
- Galactose metabolism: 9, 10
- Miscellaneous: 9, 12
- Alanine and aspartate metabolism: 8, 8
- Terpenoid backbone biosynthesis: 8, 6
- Vitamin B6 metabolism: 7, 8
- Heme synthesis: 7, 1
- Squalene and cholesterol synthesis: 7, 14
- Tryptophan metabolism: 6, 6
- Glutamate metabolism: 6, 6
- Inositol phosphate metabolism: 6, 5
- Beta-alanine metabolism: 5, 10
- Lysine metabolism: 5, 4
- Butanoate metabolism: 5, 10
- Sulfur metabolism: 5, 9
- Glutathione metabolism: 5, 7
- Urea cycle: 5, 5
- Nucleotide salvage pathway: 4, 8
- Nucleotide sugar metabolism: 4, 9
- Tetrahydrobiopterin metabolism: 4, 4
- Cholesterol metabolism: 4, 3
- O-glycan degradation: 4, 1
- Vitamin A metabolism: 4, 6
- Tyrosine metabolism: 3, 8
- Ascorbate and aldarate metabolism: 3, 5
- Bile acid metabolism: 3, 8
- Glyoxylate and dicarboxylate metabolism: 3, 3
- Geraniol degradation: 3, 5
- Fatty acid biosynthesis: 3, 1
- Zeatin biosynthesis: 2, 2
- Toluene degradation: 2, 2
- Plant polysaccharide degradation: 2, 2
- N-glycan degradation: 2, 1
- Biotin metabolism: 2, 5
- Atrazine degradation: 2, 4
- C5-branched dibasic acid metabolism: 2, 4
- tRNA Charging: 2, 1
- Bile acid synthesis: 2, 4
- Lipopolysaccharide biosynthesis: 2, 3
- Histone phosphorylation: 2, 4
- Limonene and pinene degradation: 2, 2
- Unassigned: 2, 6
- Selenoamino acid metabolism: 2, 4
- ROS detoxification: 2, 2
- Taurine and hypotaurine metabolism: 2, 4
- Others: 2, 5
- Benzoate degradation: 1, 1
- Carbon fixation pathways in prokaryotes: 1, 1
- Aminobenzoate degradation: 1, 1
- Steroid metabolism: 1, 1
- Sphingolipid metabolism: 1, 2
- Biosynthesis of siderophore group nonribosomal peptides: 1, 3
- Primary amine metabolism: 1, 6
- Citric acid cycle: 1, 2
- Cyanoamino acid metabolism: 1, 2
- Oxidative phosphorylation: 1, 2
- Lipoate metabolism: 1, 2
- CoA catabolism: 1, 1